GDP-mannose biosynthesis in Ectocarpus
Subsystem of phaeogem Ectocarpus sp6 SP, a genome-scale metabolic model of Ectocarpus. It holds 3 reactions and 16 genes.

1. beta-D-Glucose 6-phosphate ketol-isomerase
   α-D-glucose 6-phosphate ⇌ β-D-fructofuranose 6-phosphate  (cytosol)
   Genes: (Ecto_sp6_S_contig291_8710_1 and Ecto_sp6_S_contig291_8709_1 and Ecto_sp6_S_contig145_3831_1) or (Ecto_sp6_S_contig171_5008_1) or (Ecto_sp6_S_contig8_16970_1 and Ecto_sp6_S_contig276_8315_1) or (Ecto_sp6_S_contig291_8710_1 and Ecto_sp6_S_contig145_3831_1) or (Ecto_sp6_S_contig291_8709_1) or (Ecto_sp6_S_contig145_3831_1) or (Ecto_sp6_S_contig133_3176_1)

2. D-mannose-6-phosphate aldose-ketose-isomerase
   D-mannopyranose 6-phosphate ⇌ β-D-fructofuranose 6-phosphate  (cytosol)
   Genes: (Ecto_sp6_S_contig11_1347_1 and Ecto_sp6_S_contig93_18481_1 and Ecto_sp6_S_contig93_18483_1 and Ecto_sp6_S_contig2_5999_1 and Ecto_sp6_S_contig11_1348_1 and Ecto_sp6_S_contig252_7822_1) or (Ecto_sp6_S_contig11_1347_1 and Ecto_sp6_S_contig11_1348_1) or (Ecto_sp6_S_contig2_5959_1) or (Ecto_sp6_S_contig2_5999_1) or (Ecto_sp6_S_contig93_18483_1 and Ecto_sp6_S_contig252_7822_1) or (Ecto_sp6_S_contig93_18481_1) or (Ecto_sp6_S_contig11_1348_1) or (Ecto_sp6_S_contig11_1347_1)

3. D-Mannose 6-phosphate 1,6-phosphomutase
   α-D-mannose 1-phosphate ⇌ D-mannopyranose 6-phosphate  (cytosol)
   Genes: (Ecto_sp6_S_contig2_5868_1) or (Ecto_sp6_S_contig1_146_1)

Genes: Ecto_sp6_S_contig11_1347_1, Ecto_sp6_S_contig93_18481_1, Ecto_sp6_S_contig93_18483_1, Ecto_sp6_S_contig2_5999_1, Ecto_sp6_S_contig11_1348_1, Ecto_sp6_S_contig252_7822_1, Ecto_sp6_S_contig2_5959_1, Ecto_sp6_S_contig291_8710_1, Ecto_sp6_S_contig291_8709_1, Ecto_sp6_S_contig145_3831_1, Ecto_sp6_S_contig171_5008_1, Ecto_sp6_S_contig8_16970_1, Ecto_sp6_S_contig276_8315_1, Ecto_sp6_S_contig133_3176_1, Ecto_sp6_S_contig2_5868_1, Ecto_sp6_S_contig1_146_1